Propanoate metabolism in Streptococcus agalactiae FSL S3 023
Subsystem of AGORA2 Streptococcus agalactiae FSL S3 023, a genome-scale metabolic model of Streptococcus agalactiae FSL S3 023, version 2.01. It holds 10 reactions and 18 genes.

1. 2-Hydroxybutyrate:NAD+ Oxidoreductase (2HBO), EC 1.1.1.27
   2-Hydroxybutyrate + NAD+ <=> 2-Oxobutanoate + H+ + NADH  (cytosol)
   Genes: SAG0036_RS113960 or QOR44_RS04470 [WP_000127487.1] or WP_000197060.1 or SAG0036_RS110755

2. 2-Oxobutanoate formate lyase (OBTFL), EC 2.3.1.54
   2-Oxobutanoate + CoA => Formate + Propanoyl-CoA  (cytosol)
   Genes: SAG0036_RS115325 or SAG0036_RS117145

3. Propanoyl-CoA:acetyl-CoA C-acyltransferase (PPCOACAT)
   choloyl-CoA(4-) + Propanoyl-CoA <=> 3alpha,7alpha,12alpha-trihydroxy-24-oxo-5beta-cholestan-26-oyl-CoA(4-) + CoA  (cytosol)
   Genes: WP_000136506.1

4. Phosphate acetyltransferase (PTA2), EC 2.3.1.8
   phosphate + Propanoyl-CoA => CoA + Propanoyl phosphate  (cytosol)
   Genes: WP_032455382.1 or SAG0036_RS111450

5. Propionate kinase (PPAKr), EC 2.7.2.1
   ADP + Propanoyl phosphate <=> ATP + Propionate  (cytosol)
   Genes: SAG0036_RS118065 or WP_000047534.1

6. S 2 Methyl 3 oxopropanoyl CoA pyruvate carboxyltransferase (PYRCT)
   (S)-methylmalonyl-CoA(5-) + Pyruvate <=> Oxaloacetate + Propanoyl-CoA  (cytosol)
   Genes: SAG0036_RS111670 or QOR44_RS05235 [WP_001016471.1]

7. Malonyl CoA pyruvate carboxytransferase (MALCOAPYRCT)
   Malonyl-CoA + Pyruvate <=> Acetyl-CoA + Oxaloacetate  (cytosol)
   Genes: QOR44_RS05235 [WP_001016471.1] or SAG0036_RS111670

8. Acetoacetyl Coenzyme A:Acetate Coa-Transferase (AACOAT), EC 6.2.1.16
   Acetoacetate + ATP + CoA => Acetoacetyl-CoA + AMP + Diphosphate  (cytosol)
   Genes: unknown gene and (SAG0036_RS118310 or WP_000894040.1)

9. ATP:branched-chain-fatty-acid 1-phosphotransferase (BFAPT)
   ATP + H+ + Isobutyrate, 2-Methylpropanoate <=> 2-Methylpropanoyl phosphate + ADP  (cytosol)
   Genes: QOR44_RS01920 [WP_000869695.1]

10. 3-Oxopropanoate:NADP+ oxidoreductase (decarboxylating, CoA-acetylating) (MMSAD5)
   CoA + 3-oxopropanoate + NADP+ <=> H+ + Malonyl-CoA + NADPH  (cytosol)
   Genes: WP_000542448.1 or SAG0036_RS111635

Genes: SAG0036_RS113960, QOR44_RS04470, WP_000197060.1, SAG0036_RS110755, SAG0036_RS118310, WP_000894040.1, QOR44_RS01920, QOR44_RS05235, SAG0036_RS111670, WP_000542448.1, SAG0036_RS111635, SAG0036_RS115325, SAG0036_RS117145, SAG0036_RS118065, WP_000047534.1, WP_000136506.1, WP_032455382.1, SAG0036_RS111450